One subsystem of bin_145 (David-Lee86/min-com-choc), a genome-scale metabolic model of an organism or community that the file does not name: 5 reactions and 3 genes.

- selenate + ATP + H+ → adenosine 5'-phosphoselenate + diphosphate in the cytosol. ATP:sulfate adenylyltransferase, encoded by (bin_145_contig1_51492_51704_-) or (bin_145_contig1_50795_51490_-) or (bin_145_contig1_49426_50784_-).
- adenosine 5'-phosphoselenate + 2 glutathione → selenite + AMP + glutathione disulfide + 2 H+ in the cytosol. RXN-12721, no gene assigned.
- selenite + 4 glutathione + 2 H+ → selenodiglutathione + glutathione disulfide + 3 H2O in the cytosol. Painter reaction, no gene assigned.
- selenodiglutathione + NADPH + H+ → glutathioselenol + glutathione + NADP+ in the cytosol. RXN-12865, no gene assigned.
- glutathioselenol + NADPH + H+ → hydrogen selenide + glutathione + NADP+ in the cytosol. RXN-12867, no gene assigned.

Genes: bin_145_contig1_51492_51704_-, bin_145_contig1_50795_51490_-, bin_145_contig1_49426_50784_-

Subsystem: selenate reduction